Gut microbiome atlas model msp_0171: Primary bile acid biosynthesis
Organism: Blautia hansenii (metagenomic species pangenome msp_0171)
4 reactions.
The model file names no subsystems; reactions are grouped by the subsystem or pathway that their identifiers have in BiGG, VMH, KEGG or MetaCyc, so a group may be only a fragment of its pathway.

1. Taurocholate amidohydrolase (rxn02015), EC 3.5.1.24
   H2O + Taurocholate <-> Taurine + Cholate  (cytosol)

2. chenodeoxycholoyltaurine amidohydrolase (rxn02796), EC 3.5.1.24, 3.5.1.74
   H2O + Taurochenodeoxycholate <-> Taurine + Chenodiol  (cytosol)

3. Glycochenodeoxycholate amidohydrolase (rxn02795), EC 3.5.1.24
   H2O + Glycochenodeoxycholate <-> Glycine + Chenodiol  (cytosol)

4. Glycocholate amidohydrolase (rxn04068), EC 3.5.1.24
   H2O + Glycocholate <-> Glycine + Cholate  (cytosol)